Pathway: Metabolic pathways - Parasphingopyxis algicola (part 2 of 7)
KEGG pathway palg01100
Organism: Parasphingopyxis algicola (Prokaryotes > Bacteria > Alphaproteobacteria > Parasphingopyxis)
Derived from the reference map by orthology, which does not show that the pathway is active here.

## Glycolysis (Embden-Meyerhof pathway), glucose => pyruvate (module M00001, complete in this genome)
8) 3-Phospho-D-glycerate <=> 2-Phospho-D-glycerate. 2-Phospho-D-glycerate <=> 3-Phospho-D-glycerate (R01518, EC 5.4.2.11). Catalysed by 2,3-bisphosphoglycerate-dependent phosphoglycerate mutase: gpmA (HFP57_10970).
9) 2-Phospho-D-glycerate <=> Phosphoenolpyruvate. 2-Phospho-D-glycerate <=> Phosphoenolpyruvate + H2O (R00658, EC 4.2.1.11). Catalysed by enolase 1/2/3: eno (HFP57_03655).
10) Phosphoenolpyruvate <=> Pyruvate. ATP + Pyruvate <=> ADP + Phosphoenolpyruvate (R00200, EC 2.7.1.40). Catalysed by pyruvate kinase: pyk (HFP57_10915).

## Lysine biosynthesis, succinyl-DAP pathway, aspartate => lysine (module M00016, complete in this genome)
1) L-Aspartate <=> 4-Phospho-L-aspartate. ATP + L-Aspartate <=> ADP + 4-Phospho-L-aspartate (R00480, EC 2.7.2.4). Catalysed by aspartate kinase: HFP57_07925.
2) 4-Phospho-L-aspartate <=> L-Aspartate 4-semialdehyde. L-Aspartate 4-semialdehyde + Orthophosphate + NADP+ <=> 4-Phospho-L-aspartate + NADPH + H+ (R02291, EC 1.2.1.11). Catalysed by aspartate-semialdehyde dehydrogenase: HFP57_04040.
3) L-Aspartate 4-semialdehyde <=> (2S,4S)-4-Hydroxy-2,3,4,5-tetrahydrodipicolinate. L-Aspartate 4-semialdehyde + Pyruvate <=> (2S,4S)-4-Hydroxy-2,3,4,5-tetrahydrodipicolinate + H2O (R10147, EC 4.3.3.7). Catalysed by 4-hydroxy-tetrahydrodipicolinate synthase: HFP57_03225.
4) (2S,4S)-4-Hydroxy-2,3,4,5-tetrahydrodipicolinate <=> 2,3,4,5-Tetrahydrodipicolinate. 2,3,4,5-Tetrahydrodipicolinate + NAD+ + H2O <=> (2S,4S)-4-Hydroxy-2,3,4,5-tetrahydrodipicolinate + NADH + H+ (R04198, EC 1.17.1.8). Catalysed by 4-hydroxy-tetrahydrodipicolinate reductase: HFP57_07255. Alternatively: 2,3,4,5-Tetrahydrodipicolinate + NADP+ + H2O <=> (2S,4S)-4-Hydroxy-2,3,4,5-tetrahydrodipicolinate + NADPH + H+ (R04199, EC 1.17.1.8). Catalysed by 4-hydroxy-tetrahydrodipicolinate reductase: HFP57_07255.
5) 2,3,4,5-Tetrahydrodipicolinate <=> N-Succinyl-2-L-amino-6-oxoheptanedioate. Succinyl-CoA + 2,3,4,5-Tetrahydrodipicolinate + H2O <=> CoA + N-Succinyl-2-L-amino-6-oxoheptanedioate (R04365, EC 2.3.1.117). Catalysed by 2,3,4,5-tetrahydropyridine-2,6-dicarboxylate N-succinyltransferase: dapD (HFP57_11315).
6) N-Succinyl-2-L-amino-6-oxoheptanedioate <=> N-Succinyl-LL-2,6-diaminoheptanedioate. N-Succinyl-LL-2,6-diaminoheptanedioate + 2-Oxoglutarate <=> N-Succinyl-2-L-amino-6-oxoheptanedioate + L-Glutamate (R04475, EC 2.6.1.17). Catalysed by acetylornithine/N-succinyldiaminopimelate aminotransferase: HFP57_05540; N-succinyldiaminopimelate aminotransferase: HFP57_16880.
7) N-Succinyl-LL-2,6-diaminoheptanedioate <=> LL-2,6-Diaminoheptanedioate. N-Succinyl-LL-2,6-diaminoheptanedioate + H2O <=> Succinate + LL-2,6-Diaminoheptanedioate (R02734, EC 3.5.1.18). Catalysed by succinyl-diaminopimelate desuccinylase: dapE (HFP57_04845).
8) LL-2,6-Diaminoheptanedioate <=> meso-2,6-Diaminoheptanedioate (R02735, EC 5.1.1.7). Catalysed by diaminopimelate epimerase: HFP57_04090.
9) meso-2,6-Diaminoheptanedioate <=> L-Lysine. meso-2,6-Diaminoheptanedioate <=> L-Lysine + CO2 (R00451, EC 4.1.1.20). Catalysed by diaminopimelate decarboxylase: HFP57_02960, lysA (HFP57_11295).

## Methionine biosynthesis, aspartate => homoserine => methionine (module M00017, complete in this genome)
1) L-Aspartate <=> 4-Phospho-L-aspartate. Reaction R00480 (HFP57_07925), as in step 1 of module M00016.
2) 4-Phospho-L-aspartate <=> L-Aspartate 4-semialdehyde. Reaction R02291 (HFP57_04040), as in step 2 of module M00016.
3) L-Aspartate 4-semialdehyde <=> L-Homoserine. L-Homoserine + NAD+ <=> L-Aspartate 4-semialdehyde + NADH + H+ (R01773, EC 1.1.1.3). Catalysed by homoserine dehydrogenase: HFP57_08330. Alternatively: L-Homoserine + NADP+ <=> L-Aspartate 4-semialdehyde + NADPH + H+ (R01775, EC 1.1.1.3). Catalysed by homoserine dehydrogenase: HFP57_08330.
4) L-Homoserine <=> O-Succinyl-L-homoserine. Succinyl-CoA + L-Homoserine <=> CoA + O-Succinyl-L-homoserine (R01777, EC 2.3.1.46). Catalysed by homoserine O-acetyltransferase/O-succinyltransferase: HFP57_11655.
5) O-Succinyl-L-homoserine <=> L-Cystathionine. O-Succinyl-L-homoserine + L-Cysteine <=> L-Cystathionine + Succinate (R03260, EC 2.5.1.48). Catalysed by cystathionine gamma-synthase: HFP57_01930.
6) From the product of step 3: L-Homoserine <=> O-Phospho-L-homoserine. ATP + L-Homoserine <=> ADP + O-Phospho-L-homoserine (R01771, EC 2.7.1.39). Catalysed by homoserine kinase type II: thrB (HFP57_05330).
7) O-Phospho-L-homoserine <=> L-Cystathionine. Reaction R13363. No gene is listed for this step.
8) L-Cystathionine <=> L-Homocysteine. L-Cystathionine + H2O <=> L-Homocysteine + Ammonia + Pyruvate (R01286, EC 4.4.1.13). Catalysed by cysteine-S-conjugate beta-lyase: metC (HFP57_17105).
9) L-Homocysteine <=> L-Methionine. 5-Methyltetrahydrofolate + L-Homocysteine <=> Tetrahydrofolate + L-Methionine (R00946, EC 2.1.1.13). Catalysed by 5-methyltetrahydrofolate--homocysteine methyltransferase: metH (HFP57_08690), HFP57_08695.

## Deoxyribonucleotide biosynthesis, ADP/GDP/CDP/UDP => dATP/dGTP/dCTP/dUTP (module M00053, complete in this genome)
1) ADP <=> dADP. dADP + Thioredoxin disulfide + H2O <=> Thioredoxin + ADP (R02017, EC 1.17.4.1). Catalysed by ribonucleoside-diphosphate reductase alpha chain: HFP57_12885; ribonucleoside-diphosphate reductase beta chain: HFP57_12870.
2) dADP <=> dATP. ATP + dADP <=> ADP + dATP (R01137, EC 2.7.4.6). Catalysed by nucleoside-diphosphate kinase: ndk (HFP57_03150).
3) New starting compound: GDP <=> dGDP. dGDP + Thioredoxin disulfide + H2O <=> GDP + Thioredoxin (R02019, EC 1.17.4.1). Catalysed by ribonucleoside-diphosphate reductase alpha chain: HFP57_12885; ribonucleoside-diphosphate reductase beta chain: HFP57_12870.
4) dGDP <=> dGTP. ATP + dGDP <=> ADP + dGTP (R01857, EC 2.7.4.6). Catalysed by nucleoside-diphosphate kinase: ndk.
5) New starting compound: CDP <=> dCDP. dCDP + Thioredoxin disulfide + H2O <=> Thioredoxin + CDP (R02024, EC 1.17.4.1). Catalysed by ribonucleoside-diphosphate reductase alpha chain: HFP57_12885; ribonucleoside-diphosphate reductase beta chain: HFP57_12870.
6) dCDP <=> dCTP. ATP + dCDP <=> ADP + dCTP (R02326, EC 2.7.4.6). Catalysed by nucleoside-diphosphate kinase: ndk.
7) New starting compound: UDP <=> dUDP. dUDP + Thioredoxin disulfide + H2O <=> Thioredoxin + UDP (R02018, EC 1.17.4.1). Catalysed by ribonucleoside-diphosphate reductase alpha chain: HFP57_12885; ribonucleoside-diphosphate reductase beta chain: HFP57_12870.
8) dUDP <=> dUTP. ATP + dUDP <=> ADP + dUTP (R02331, EC 2.7.4.6). Catalysed by nucleoside-diphosphate kinase: ndk.

## Gluconeogenesis, oxaloacetate => fructose-6P (module M00003, complete in this genome)
1) Oxaloacetate <=> Phosphoenolpyruvate. ATP + Oxaloacetate <=> ADP + Phosphoenolpyruvate + CO2 (R00341, EC 4.1.1.49). Catalysed by phosphoenolpyruvate carboxykinase (ATP): HFP57_03085.
2) Phosphoenolpyruvate <=> 2-Phospho-D-glycerate. Reaction R00658 (eno), as in step 9 of module M00001.
3) 2-Phospho-D-glycerate <=> 3-Phospho-D-glycerate. Reaction R01518 (gpmA), as in step 8 of module M00001.
4) 3-Phospho-D-glycerate <=> 3-Phospho-D-glyceroyl phosphate. Reaction R01512 (HFP57_04695), as in step 7 of module M00001.
5) 3-Phospho-D-glyceroyl phosphate <=> D-Glyceraldehyde 3-phosphate. Reaction R01061 (gap), as in step 6 of module M00001.
6) D-Glyceraldehyde 3-phosphate <=> Glycerone phosphate. Reaction R01015 (HFP57_04455), as in step 5 of module M00001.
7) Glycerone phosphate + D-Glyceraldehyde 3-phosphate <=> D-Fructose 1,6-bisphosphate. Reaction R01068 (HFP57_04680), as in step 4 of module M00001.
8) D-Fructose 1,6-bisphosphate <=> D-Fructose 6-phosphate. D-Fructose 1,6-bisphosphate + H2O <=> D-Fructose 6-phosphate + Orthophosphate (R00762, EC 3.1.3.11). Catalysed by fructose-1,6-bisphosphatase II / sedoheptulose-1,7-bisphosphatase: glpX (HFP57_08340).

## Shikimate pathway, phosphoenolpyruvate + erythrose-4P => chorismate (module M00022, complete in this genome)
1) Phosphoenolpyruvate + D-Erythrose 4-phosphate <=> 2-Dehydro-3-deoxy-D-arabino-heptonate 7-phosphate. Phosphoenolpyruvate + D-Erythrose 4-phosphate + H2O <=> 2-Dehydro-3-deoxy-D-arabino-heptonate 7-phosphate + Orthophosphate (R01826, EC 2.5.1.54). Catalysed by 3-deoxy-7-phosphoheptulonate synthase: HFP57_02255.
2) 2-Dehydro-3-deoxy-D-arabino-heptonate 7-phosphate <=> 3-Dehydroquinate. 2-Dehydro-3-deoxy-D-arabino-heptonate 7-phosphate <=> 3-Dehydroquinate + Orthophosphate (R03083, EC 4.2.3.4). Catalysed by 3-dehydroquinate synthase: HFP57_01135.
3) 3-Dehydroquinate <=> 3-Dehydroshikimate. 3-Dehydroquinate <=> 3-Dehydroshikimate + H2O (R03084, EC 4.2.1.10). Catalysed by 3-dehydroquinate dehydratase II: aroQ (HFP57_06455).
4) 3-Dehydroshikimate <=> Shikimate. Shikimate + NADP+ <=> 3-Dehydroshikimate + NADPH + H+ (R02413, EC 1.1.1.25). Catalysed by shikimate dehydrogenase: aroE (HFP57_11805).
5) Shikimate <=> Shikimate 3-phosphate. ATP + Shikimate <=> ADP + Shikimate 3-phosphate (R02412, EC 2.7.1.71). Catalysed by shikimate kinase: HFP57_01140.
6) Shikimate 3-phosphate <=> 5-O-(1-Carboxyvinyl)-3-phosphoshikimate. Phosphoenolpyruvate + Shikimate 3-phosphate <=> Orthophosphate + 5-O-(1-Carboxyvinyl)-3-phosphoshikimate (R03460, EC 2.5.1.19). Catalysed by 3-phosphoshikimate 1-carboxyvinyltransferase: aroA (HFP57_06220).
7) 5-O-(1-Carboxyvinyl)-3-phosphoshikimate <=> Chorismate. 5-O-(1-Carboxyvinyl)-3-phosphoshikimate <=> Chorismate + Orthophosphate (R01714, EC 4.2.3.5). Catalysed by chorismate synthase: aroC (HFP57_08150).

## Glyoxylate cycle (module M00012, complete in this genome)
1) Acetyl-CoA + Oxaloacetate <=> Citrate. Reaction R00351 (HFP57_04525), as in step 1 of module M00009.
2) Citrate <=> cis-Aconitate. Reaction R01325 (acnA), as in step 2 of module M00009.
3) cis-Aconitate <=> Isocitrate. Reaction R01900 (acnA), as in step 2 of module M00009.
4) Isocitrate <=> Glyoxylate. Isocitrate <=> Succinate + Glyoxylate (R00479, EC 4.1.3.1). Catalysed by isocitrate/methylisocitrate lyase: aceA (HFP57_13125).
5) Acetyl-CoA + Glyoxylate <=> (S)-Malate. (S)-Malate + CoA <=> Acetyl-CoA + H2O + Glyoxylate (R00472, EC 2.3.3.9). Catalysed by malate synthase: HFP57_02595. Alternatively: L-Malyl-CoA <=> Acetyl-CoA + Glyoxylate (R00473). No gene is listed for this reaction. Then: L-Malyl-CoA + H2O <=> (S)-Malate + CoA (R10612, EC 3.1.2.30). Catalysed by (3S)-malyl-CoA thioesterase: HFP57_06190.
6) (S)-Malate <=> Oxaloacetate. Reaction R00342 (mdh), as in step 10 of module M00009.

## UDP-MurNAc biosynthesis, Fru-6P => UDP-MurNAc (module M00995, complete in this genome)
1) D-Fructose 6-phosphate <=> D-Glucosamine 6-phosphate. L-Glutamine + D-Fructose 6-phosphate <=> L-Glutamate + D-Glucosamine 6-phosphate (R00768, EC 2.6.1.16). Catalysed by glutamine---fructose-6-phosphate transaminase (isomerizing): glmS (HFP57_06015).
2) D-Glucosamine 6-phosphate <=> alpha-D-Glucosamine 1-phosphate. alpha-D-Glucosamine 1-phosphate <=> D-Glucosamine 6-phosphate (R02060, EC 5.4.2.10). Catalysed by phosphoglucosamine mutase: HFP57_00190.
3) alpha-D-Glucosamine 1-phosphate <=> N-Acetyl-alpha-D-glucosamine 1-phosphate. Acetyl-CoA + alpha-D-Glucosamine 1-phosphate <=> CoA + N-Acetyl-alpha-D-glucosamine 1-phosphate (R05332, EC 2.3.1.157). Catalysed by bifunctional UDP-N-acetylglucosamine pyrophosphorylase / glucosamine-1-phosphate N-acetyltransferase: glmU (HFP57_06050).
4) N-Acetyl-alpha-D-glucosamine 1-phosphate <=> UDP-N-acetyl-alpha-D-glucosamine. UTP + N-Acetyl-alpha-D-glucosamine 1-phosphate <=> Diphosphate + UDP-N-acetyl-alpha-D-glucosamine (R00416, EC 2.7.7.23). Catalysed by bifunctional UDP-N-acetylglucosamine pyrophosphorylase / glucosamine-1-phosphate N-acetyltransferase: glmU.
5) UDP-N-acetyl-alpha-D-glucosamine <=> UDP-N-acetyl-3-(1-carboxyvinyl)-D-glucosamine. Phosphoenolpyruvate + UDP-N-acetyl-alpha-D-glucosamine <=> UDP-N-acetyl-3-(1-carboxyvinyl)-D-glucosamine + Orthophosphate (R00660, EC 2.5.1.7). Catalysed by UDP-N-acetylglucosamine 1-carboxyvinyltransferase: murA (HFP57_08255).
6) UDP-N-acetyl-3-(1-carboxyvinyl)-D-glucosamine <=> UDP-N-acetylmuramate. UDP-N-acetylmuramate + NAD+ <=> UDP-N-acetyl-3-(1-carboxyvinyl)-D-glucosamine + NADH + H+ (R03191, EC 1.3.1.98). Catalysed by UDP-N-acetylmuramate dehydrogenase: murB (HFP57_15490). Alternatively: UDP-N-acetylmuramate + NADP+ <=> UDP-N-acetyl-3-(1-carboxyvinyl)-D-glucosamine + NADPH + H+ (R03192, EC 1.3.1.98). Catalysed by UDP-N-acetylmuramate dehydrogenase: murB.

## Tryptophan biosynthesis, chorismate => tryptophan (module M00023, complete in this genome)
1) Chorismate <=> Anthranilate. Chorismate + Ammonia <=> Anthranilate + Pyruvate + H2O (R00985, EC 4.1.3.27). Catalysed by anthranilate synthase component I: trpE (HFP57_04465); anthranilate synthase component II: HFP57_04485. Alternatively: Chorismate + L-Glutamine <=> Anthranilate + Pyruvate + L-Glutamate (R00986, EC 4.1.3.27). Catalysed by anthranilate synthase component I: trpE; anthranilate synthase component II: HFP57_04485.
2) Anthranilate <=> N-(5-Phospho-D-ribosyl)anthranilate. N-(5-Phospho-D-ribosyl)anthranilate + Diphosphate <=> Anthranilate + 5-Phospho-alpha-D-ribose 1-diphosphate (R01073, EC 2.4.2.18). Catalysed by anthranilate phosphoribosyltransferase: trpD (HFP57_04490).
3) N-(5-Phospho-D-ribosyl)anthranilate <=> 1-(2-Carboxyphenylamino)-1-deoxy-D-ribulose 5-phosphate (R03509, EC 5.3.1.24). Catalysed by phosphoribosylanthranilate isomerase: HFP57_02790.
4) 1-(2-Carboxyphenylamino)-1-deoxy-D-ribulose 5-phosphate <=> Indoleglycerol phosphate. 1-(2-Carboxyphenylamino)-1-deoxy-D-ribulose 5-phosphate <=> Indoleglycerol phosphate + CO2 + H2O (R03508, EC 4.1.1.48). Catalysed by indole-3-glycerol phosphate synthase: trpC (HFP57_04495).
5) Indoleglycerol phosphate <=> L-Tryptophan. L-Serine + Indoleglycerol phosphate <=> L-Tryptophan + D-Glyceraldehyde 3-phosphate + H2O (R02722, EC 4.2.1.20). Catalysed by tryptophan synthase alpha chain: HFP57_02780; tryptophan synthase beta chain: trpB (HFP57_02785).

## Lycopene biosynthesis, geranylgeranyl-PP => lycopene (module M00097, complete in this genome)
1) Geranylgeranyl diphosphate <=> Prephytoene diphosphate. 2 Geranylgeranyl diphosphate <=> Diphosphate + Prephytoene diphosphate (R02065, EC 2.5.1.32). Catalysed by 15-cis-phytoene synthase: HFP57_12495.
2) Prephytoene diphosphate <=> 15-cis-Phytoene. Prephytoene diphosphate <=> Diphosphate + 15-cis-Phytoene (R04218, EC 2.5.1.32). Catalysed by 15-cis-phytoene synthase: HFP57_12495.
3) 15-cis-Phytoene <=> 15,9'-dicis-Phytofluene. Reaction R09653. No gene is listed for this step.
4) 15,9'-dicis-Phytofluene <=> 9,15,9'-tricis-zeta-Carotene. Reaction R09654. No gene is listed for this step.
5) 9,15,9'-tricis-zeta-Carotene <=> 9,9'-dicis-zeta-Carotene. Reaction R09655. No gene is listed for this step.
6) 9,9'-dicis-zeta-Carotene <=> 7,9,9'-tricis-Neurosporene. Reaction R09656. No gene is listed for this step.
7) 7,9,9'-tricis-Neurosporene <=> 7,9,7',9'-tetracis-Lycopene. Reaction R09658. No gene is listed for this step.
8) 7,9,7',9'-tetracis-Lycopene <=> Lycopene. Reaction R07512. No gene is listed for this step.
9) From the product of step 2: 15-cis-Phytoene <=> all-trans-Phytofluene. 15-cis-Phytoene + Acceptor <=> all-trans-Phytofluene + Reduced acceptor (R09692, EC 1.3.99.28, 1.3.99.29, 1.3.99.31). Catalysed by phytoene desaturase: HFP57_12490.
10) all-trans-Phytofluene <=> all-trans-zeta-Carotene. all-trans-Phytofluene + Acceptor <=> all-trans-zeta-Carotene + Reduced acceptor (R04787, EC 1.3.99.28, 1.3.99.29, 1.3.99.31). Catalysed by phytoene desaturase: HFP57_12490.
11) all-trans-zeta-Carotene <=> all-trans-Neurosporene. all-trans-zeta-Carotene + Reduced acceptor + Oxygen <=> all-trans-Neurosporene + 2 H2O + Acceptor (R04798, EC 1.3.99.26, 1.3.99.28, 1.3.99.31). Catalysed by phytoene desaturase: HFP57_12490.
12) all-trans-Neurosporene <=> Lycopene. all-trans-Neurosporene + Reduced acceptor + Oxygen <=> Lycopene + Acceptor + 2 H2O (R04800, EC 1.3.99.26, 1.3.99.31). Catalysed by phytoene desaturase: HFP57_12490.

## Pyrimidine deoxyribonucleotide biosynthesis, UDP => dTTP (module M00938, complete in this genome)
1) UDP <=> dUDP. Reaction R02018 (HFP57_12885, HFP57_12870), as in step 7 of module M00053.
2) dUDP <=> dUTP. Reaction R02331 (ndk), as in step 8 of module M00053.
3) dUTP <=> dUMP. dUTP + H2O <=> dUMP + Diphosphate (R02100, EC 3.6.1.23). Catalysed by dUTP diphosphatase: dut (HFP57_04935).
4) dUMP <=> dTMP. dUMP + 5,10-Methylenetetrahydrofolate <=> Dihydrofolate + dTMP (R02101, EC 2.1.1.45). Catalysed by thymidylate synthase: HFP57_17180.
5) dTMP <=> dTDP. ATP + dTMP <=> ADP + dTDP (R02094, EC 2.7.4.9). Catalysed by dTMP kinase: HFP57_03390.
6) dTDP <=> dTTP. ATP + dTDP <=> ADP + dTTP (R02093, EC 2.7.4.6). Catalysed by nucleoside-diphosphate kinase: ndk.

## Spirilloxanthin biosynthesis, bacteria, lycopene => spirilloxanthin (module M01039, complete in this genome)
1) Lycopene <=> 1-Hydroxy-1,2-dihydrolycopene. Lycopene + H2O <=> 1-Hydroxy-1,2-dihydrolycopene (R07519, EC 4.2.1.131). Catalysed by carotenoid 1,2-hydratase: HFP57_06970.
2) 1-Hydroxy-1,2-dihydrolycopene <=> 3,4-Dehydrorhodopin. 1-Hydroxy-1,2-dihydrolycopene + Acceptor <=> 3,4-Dehydrorhodopin + Reduced acceptor (R07520, EC 1.3.99.27). Catalysed by 1-hydroxycarotenoid 3,4-desaturase: crtI (HFP57_06965).
3) 3,4-Dehydrorhodopin <=> Anhydrorhodovibrin. 3,4-Dehydrorhodopin + S-Adenosyl-L-methionine <=> Anhydrorhodovibrin + S-Adenosyl-L-homocysteine (R07521, EC 2.1.1.210). Catalysed by demethylspheroidene O-methyltransferase: HFP57_06960.
4) Anhydrorhodovibrin <=> Rhodovibrin. Anhydrorhodovibrin + H2O <=> Rhodovibrin (R07522, EC 4.2.1.131). Catalysed by carotenoid 1,2-hydratase: HFP57_06970.
5) Rhodovibrin <=> Hydroxyspirilloxanthin (R07523, EC 1.3.99.27). Catalysed by 1-hydroxycarotenoid 3,4-desaturase: crtI.
6) Hydroxyspirilloxanthin <=> Spirilloxanthin. Hydroxyspirilloxanthin + S-Adenosyl-L-methionine <=> Spirilloxanthin + S-Adenosyl-L-homocysteine (R07524, EC 2.1.1.210). Catalysed by demethylspheroidene O-methyltransferase: HFP57_06960.

## Ornithine biosynthesis, glutamate => ornithine (module M00028, complete in this genome)
1) L-Glutamate <=> N-Acetyl-L-glutamate. Acetyl-CoA + L-Glutamate <=> CoA + N-Acetyl-L-glutamate (R00259, EC 2.3.1.1). Catalysed by glutamate N-acetyltransferase / amino-acid N-acetyltransferase: argJ (HFP57_03870).
2) N-Acetyl-L-glutamate <=> N-Acetyl-L-glutamate 5-phosphate. ATP + N-Acetyl-L-glutamate <=> ADP + N-Acetyl-L-glutamate 5-phosphate (R02649, EC 2.7.2.8). Catalysed by acetylglutamate kinase: argB (HFP57_11225).
3) N-Acetyl-L-glutamate 5-phosphate <=> N-Acetyl-L-glutamate 5-semialdehyde. N-Acetyl-L-glutamate 5-semialdehyde + Orthophosphate + NADP+ <=> N-Acetyl-L-glutamate 5-phosphate + NADPH + H+ (R03443, EC 1.2.1.38). Catalysed by N-acetyl-gamma-glutamyl-phosphate reductase: argC (HFP57_01375).
4) N-Acetyl-L-glutamate 5-semialdehyde <=> N-Acetylornithine. N-Acetylornithine + 2-Oxoglutarate <=> N-Acetyl-L-glutamate 5-semialdehyde + L-Glutamate (R02283, EC 2.6.1.11). Catalysed by acetylornithine/N-succinyldiaminopimelate aminotransferase: HFP57_05540.
5) N-Acetylornithine <=> L-Ornithine. N-Acetylornithine + L-Glutamate <=> L-Ornithine + N-Acetyl-L-glutamate (R02282, EC 2.3.1.35). Catalysed by glutamate N-acetyltransferase / amino-acid N-acetyltransferase: argJ.

## Guanine ribonucleotide biosynthesis, IMP => GDP,GTP (module M00050, complete in this genome)
1) IMP <=> Xanthosine 5'-phosphate. IMP + NAD+ + H2O <=> Xanthosine 5'-phosphate + NADH + H+ (R01130, EC 1.1.1.205). Catalysed by IMP dehydrogenase: guaB (HFP57_03105).
2) Xanthosine 5'-phosphate <=> GMP. ATP + Xanthosine 5'-phosphate + Ammonia <=> AMP + Diphosphate + GMP (R01230, EC 6.3.5.2). Catalysed by GMP synthase (glutamine-hydrolysing): guaA (HFP57_15280). Alternatively: ATP + Xanthosine 5'-phosphate + L-Glutamine + H2O <=> AMP + Diphosphate + GMP + L-Glutamate (R01231, EC 6.3.5.2). Catalysed by GMP synthase (glutamine-hydrolysing): guaA.
3) GMP <=> GDP. ATP + GMP <=> ADP + GDP (R00332, EC 2.7.4.8). Catalysed by guanylate kinase: gmk (HFP57_12715).
4) GDP <=> GTP. ATP + GDP <=> ADP + GTP (R00330, EC 2.7.4.6). Catalysed by nucleoside-diphosphate kinase: ndk.

## Pyrimidine ribonucleotide biosynthesis, UMP => UDP/UTP,CDP/CTP (module M00052, complete in this genome)
1) UMP <=> UDP. ATP + UMP <=> ADP + UDP (R00158, EC 2.7.4.22). Catalysed by uridylate kinase: HFP57_03300.
2) UDP <=> UTP. ATP + UDP <=> ADP + UTP (R00156, EC 2.7.4.6). Catalysed by nucleoside-diphosphate kinase: ndk.
3) UTP <=> CTP. ATP + UTP + Ammonia <=> ADP + Orthophosphate + CTP (R00571, EC 6.3.4.2). Catalysed by CTP synthase: HFP57_04445. Alternatively: ATP + UTP + L-Glutamine + H2O <=> ADP + Orthophosphate + CTP + L-Glutamate (R00573, EC 6.3.4.2). Catalysed by CTP synthase: HFP57_04445.
4) CTP <=> CDP. ATP + CDP <=> ADP + CTP (R00570, EC 2.7.4.6). Catalysed by nucleoside-diphosphate kinase: ndk.

## NAD biosynthesis, aspartate => quinolinate => NAD (module M00115, complete in this genome)
1) L-Aspartate <=> Iminoaspartate. L-Aspartate + Oxygen <=> Iminoaspartate + Hydrogen peroxide (R00481, EC 1.4.3.16). Catalysed by L-aspartate oxidase: nadB (HFP57_12130).
2) Iminoaspartate <=> Quinolinate. Quinolinate + 2 H2O + Orthophosphate <=> Iminoaspartate + Glycerone phosphate (R04292, EC 2.5.1.72). Catalysed by quinolinate synthase: nadA (HFP57_06280).
3) Quinolinate <=> Nicotinate D-ribonucleotide. Nicotinate D-ribonucleotide + Diphosphate + CO2 <=> Quinolinate + 5-Phospho-alpha-D-ribose 1-diphosphate (R03348, EC 2.4.2.19). Catalysed by nicotinate-nucleotide pyrophosphorylase (carboxylating): nadC (HFP57_06270).
4) Nicotinate D-ribonucleotide <=> Deamino-NAD+. ATP + Nicotinate D-ribonucleotide <=> Diphosphate + Deamino-NAD+ (R03005, EC 2.7.7.18). Catalysed by nicotinate-nucleotide adenylyltransferase: HFP57_07990.
5) Deamino-NAD+ <=> NAD+. ATP + Deamino-NAD+ + Ammonia <=> AMP + Diphosphate + NAD+ (R00189, EC 6.3.1.5). Catalysed by NAD+ synthase: HFP57_11590.

## Pentose phosphate pathway, non-oxidative phase, fructose-6P => ribose-5P (module M00007, complete in this genome)
1) D-Fructose 6-phosphate + D-Glyceraldehyde 3-phosphate <=> D-Erythrose 4-phosphate + D-Xylulose 5-phosphate (R01067, EC 2.2.1.1). Catalysed by transketolase: tkt (HFP57_04705).
2) D-Erythrose 4-phosphate + D-Fructose 6-phosphate <=> Sedoheptulose 7-phosphate + D-Glyceraldehyde 3-phosphate. Sedoheptulose 7-phosphate + D-Glyceraldehyde 3-phosphate <=> D-Erythrose 4-phosphate + D-Fructose 6-phosphate (R08575, EC 2.2.1.2). Catalysed by transaldolase: fsa (HFP57_05810).
3) Sedoheptulose 7-phosphate + D-Glyceraldehyde 3-phosphate <=> D-Ribose 5-phosphate + D-Xylulose 5-phosphate (R01641, EC 2.2.1.1). Catalysed by transketolase: tkt.
4) D-Xylulose 5-phosphate <=> D-Ribulose 5-phosphate. D-Ribulose 5-phosphate <=> D-Xylulose 5-phosphate (R01529, EC 5.1.3.1). Catalysed by ribulose-phosphate 3-epimerase: HFP57_12100.
5) D-Ribulose 5-phosphate <=> D-Ribose 5-phosphate. D-Ribose 5-phosphate <=> D-Ribulose 5-phosphate (R01056, EC 5.3.1.6). Catalysed by ribose 5-phosphate isomerase B: rpiB (HFP57_04980).

## Coenzyme A biosynthesis, pantothenate => CoA (module M00120, complete in this genome)
1) Pantothenate <=> D-4'-Phosphopantothenate. ATP + Pantothenate <=> ADP + D-4'-Phosphopantothenate (R03018, EC 2.7.1.33). Catalysed by type III pantothenate kinase: HFP57_04565.
2) D-4'-Phosphopantothenate <=> (R)-4'-Phosphopantothenoyl-L-cysteine. CTP + D-4'-Phosphopantothenate + L-Cysteine <=> CMP + Diphosphate + (R)-4'-Phosphopantothenoyl-L-cysteine (R04231, EC 6.3.2.5). Catalysed by phosphopantothenoylcysteine decarboxylase / phosphopantothenate---cysteine ligase: coaBC (HFP57_04930).
3) (R)-4'-Phosphopantothenoyl-L-cysteine <=> Pantetheine 4'-phosphate. (R)-4'-Phosphopantothenoyl-L-cysteine <=> Pantetheine 4'-phosphate + CO2 (R03269, EC 4.1.1.36). Catalysed by phosphopantothenoylcysteine decarboxylase / phosphopantothenate---cysteine ligase: coaBC.
4) Pantetheine 4'-phosphate <=> Dephospho-CoA. ATP + Pantetheine 4'-phosphate <=> Diphosphate + Dephospho-CoA (R03035, EC 2.7.7.3). Catalysed by pantetheine-phosphate adenylyltransferase: coaD (HFP57_00755).
5) Dephospho-CoA <=> CoA. ATP + Dephospho-CoA <=> ADP + CoA (R00130, EC 2.7.1.24). Catalysed by dephospho-CoA kinase: HFP57_11800.

## Molybdenum cofactor biosynthesis, GTP => molybdenum cofactor (module M00880, complete in this genome)
1) GTP <=> (8S)-3',8-Cyclo-7,8-dihydroguanosine 5'-triphosphate. GTP + S-Adenosyl-L-methionine + Reduced acceptor <=> (8S)-3',8-Cyclo-7,8-dihydroguanosine 5'-triphosphate + 5'-Deoxyadenosine + L-Methionine + Acceptor (R09394, EC 4.1.99.22). Catalysed by GTP 3',8-cyclase: moaA (HFP57_03830).
2) (8S)-3',8-Cyclo-7,8-dihydroguanosine 5'-triphosphate <=> Precursor Z. (8S)-3',8-Cyclo-7,8-dihydroguanosine 5'-triphosphate + H2O <=> Precursor Z + Diphosphate (R11372, EC 4.6.1.17). Catalysed by cyclic pyranopterin monophosphate synthase: moaC (HFP57_04500).
3) Precursor Z <=> Molybdopterin. Precursor Z + 2 Thiocarboxy-[sulfur-carrier protein] <=> Molybdopterin + 2 Sulfur-carrier protein (R09395, EC 2.8.1.12). Catalysed by molybdopterin synthase catalytic subunit: HFP57_06165.
4) Molybdopterin <=> Adenylated molybdopterin. ATP + Molybdopterin <=> Diphosphate + Adenylated molybdopterin (R09726, EC 2.7.7.75). Catalysed by molybdopterin adenylyltransferase: moaB (HFP57_04380).
5) Adenylated molybdopterin <=> Molybdoenzyme molybdenum cofactor. Adenylated molybdopterin + Molybdate <=> Molybdoenzyme molybdenum cofactor + AMP + H2O (R09735, EC 2.10.1.1). Catalysed by molybdopterin molybdotransferase: HFP57_04505.

## Adenine ribonucleotide biosynthesis, IMP => ADP,ATP (module M00049, complete in this genome)
1) IMP <=> N6-(1,2-Dicarboxyethyl)-AMP. GTP + IMP + L-Aspartate <=> GDP + Orthophosphate + N6-(1,2-Dicarboxyethyl)-AMP (R01135, EC 6.3.4.4). Catalysed by adenylosuccinate synthase: HFP57_08120.
2) N6-(1,2-Dicarboxyethyl)-AMP <=> AMP. N6-(1,2-Dicarboxyethyl)-AMP <=> Fumarate + AMP (R01083, EC 4.3.2.2). Catalysed by adenylosuccinate lyase: HFP57_01000.
3) AMP <=> ADP. ATP + AMP <=> 2 ADP (R00127, EC 2.7.4.3). Catalysed by adenylate kinase: HFP57_15200.
4) ADP <=> ATP. ATP + NDP <=> ADP + Nucleoside triphosphate (R00331, EC 2.7.4.6). Catalysed by nucleoside-diphosphate kinase: ndk.

## Glycine cleavage system (module M00621, complete in this genome)
1) Glycine + Lipoylprotein <=> [Protein]-S8-aminomethyldihydrolipoyllysine + CO2 (R03425, EC 1.4.4.2). Catalysed by glycine cleavage system P protein (glycine dehydrogenase) subunit 1: HFP57_05300; glycine cleavage system P protein (glycine dehydrogenase) subunit 2: HFP57_05295.
2) [Protein]-S8-aminomethyldihydrolipoyllysine + Tetrahydrofolate <=> Dihydrolipoylprotein + 5,10-Methylenetetrahydrofolate + Ammonia (R04125, EC 2.1.2.10). Catalysed by glycine cleavage system T protein (aminomethyltransferase): gcvT (HFP57_05310).
3) Dihydrolipoylprotein <=> Lipoylprotein. Dihydrolipoylprotein + NAD+ <=> Lipoylprotein + NADH + H+ (R03815, EC 1.8.1.4). Catalysed by dihydrolipoyl dehydrogenase: lpdA.
4) From the substrate of step 2: Glycine + Tetrahydrofolate <=> Ammonia + 5,10-Methylenetetrahydrofolate. Glycine + Tetrahydrofolate + NAD+ <=> 5,10-Methylenetetrahydrofolate + Ammonia + CO2 + NADH + H+ (R01221, EC 1.4.1.27). Catalysed by glycine cleavage system P protein (glycine dehydrogenase) subunit 1: HFP57_05300; glycine cleavage system P protein (glycine dehydrogenase) subunit 2: HFP57_05295; dihydrolipoyl dehydrogenase: lpdA; glycine cleavage system T protein (aminomethyltransferase): gcvT; glycine cleavage system H protein: gcvH (HFP57_05305).

## Galactose degradation, Leloir pathway, galactose => alpha-D-glucose-1P (module M00632, complete in this genome)
1) D-Galactose <=> alpha-D-Galactose (R10619, EC 5.1.3.3). Catalysed by aldose 1-epimerase: HFP57_06705.
2) alpha-D-Galactose <=> alpha-D-Galactose 1-phosphate. ATP + alpha-D-Galactose <=> ADP + alpha-D-Galactose 1-phosphate (R01092, EC 2.7.1.6). Catalysed by galactokinase: galK (HFP57_10215).
3) alpha-D-Galactose 1-phosphate + UDP-glucose <=> UDP-alpha-D-galactose + D-Glucose 1-phosphate. UDP-glucose + alpha-D-Galactose 1-phosphate <=> D-Glucose 1-phosphate + UDP-alpha-D-galactose (R00955, EC 2.7.7.12). Catalysed by UDPglucose--hexose-1-phosphate uridylyltransferase: HFP57_10210.
4) UDP-alpha-D-galactose <=> UDP-glucose. UDP-glucose <=> UDP-alpha-D-galactose (R00291, EC 5.1.3.2). Catalysed by UDP-glucose 4-epimerase: HFP57_02350, galE (HFP57_10940).

## Catechol ortho-cleavage, catechol => 3-oxoadipate (module M00568, complete in this genome)
1) Catechol <=> cis,cis-Muconate. Catechol + Oxygen <=> cis,cis-Muconate (R00817, EC 1.13.11.1). Catalysed by catechol 1,2-dioxygenase: HFP57_08470.
2) cis,cis-Muconate <=> (S)-5-Oxo-2,5-dihydrofuran-2-acetate (R06989, EC 5.5.1.1). Catalysed by muconate cycloisomerase: HFP57_08475, HFP57_16195.
3) (S)-5-Oxo-2,5-dihydrofuran-2-acetate <=> 2-Oxo-2,3-dihydrofuran-5-acetate (R06990, EC 5.3.3.4). Catalysed by muconolactone D-isomerase: catC (HFP57_08480).
4) 2-Oxo-2,3-dihydrofuran-5-acetate <=> 3-Oxoadipate. 2-Oxo-2,3-dihydrofuran-5-acetate + H2O <=> 3-Oxoadipate (R02991, EC 3.1.1.24). Catalysed by 3-oxoadipate enol-lactonase: pcaD (HFP57_08440), HFP57_16145.

## Leucine biosynthesis, 2-oxoisovalerate => 2-oxoisocaproate (module M00432, complete in this genome)
1) 3-Methyl-2-oxobutanoic acid + Acetyl-CoA <=> alpha-Isopropylmalate. alpha-Isopropylmalate + CoA <=> Acetyl-CoA + 3-Methyl-2-oxobutanoic acid + H2O (R01213, EC 2.3.3.13). Catalysed by 2-isopropylmalate synthase: leuA (HFP57_01560).
2) alpha-Isopropylmalate => (2R,3S)-3-Isopropylmalate. alpha-Isopropylmalate <=> 2-Isopropylmaleate + H2O (R03968, EC 4.2.1.33). Catalysed by 3-isopropylmalate/(R)-2-methylmalate dehydratase large subunit: leuC (HFP57_06350), HFP57_14160, HFP57_15900, leuC (HFP57_16035); 3-isopropylmalate/(R)-2-methylmalate dehydratase small subunit: leuD (HFP57_06345), leuD (HFP57_14155), HFP57_15895, leuD (HFP57_16040). Then: (2R,3S)-3-Isopropylmalate <=> 2-Isopropylmaleate + H2O (R04001, EC 4.2.1.33). Catalysed by 3-isopropylmalate/(R)-2-methylmalate dehydratase large subunit: leuC, HFP57_14160, HFP57_15900; 3-isopropylmalate/(R)-2-methylmalate dehydratase small subunit: leuD, HFP57_15895.
3) (2R,3S)-3-Isopropylmalate <=> 4-Methyl-2-oxopentanoate. (2R,3S)-3-Isopropylmalate + NAD+ <=> (2S)-2-Isopropyl-3-oxosuccinate + NADH + H+ (R04426, EC 1.1.1.85). Catalysed by 3-isopropylmalate dehydrogenase: leuB (HFP57_05600). Then: 4-Methyl-2-oxopentanoate + CO2 <=> (2S)-2-Isopropyl-3-oxosuccinate (R01652). Non-enzymatic.

## Fatty acid biosynthesis, initiation (module M00082, complete in this genome)
1) Acetyl-CoA <=> Malonyl-CoA. ATP + Acetyl-CoA + HCO3- <=> ADP + Orthophosphate + Malonyl-CoA (R00742, EC 6.4.1.2). Catalysed by acetyl-CoA carboxylase, biotin carboxylase subunit: accC (HFP57_06465); acetyl-CoA carboxylase carboxyl transferase subunit alpha: HFP57_01160; acetyl-CoA carboxylase carboxyl transferase subunit beta: HFP57_02775; acetyl-CoA carboxylase biotin carboxyl carrier protein: HFP57_06460.
2) Malonyl-CoA <=> Malonyl-[acyl-carrier protein]. Malonyl-CoA + Acyl-carrier protein <=> CoA + Malonyl-[acyl-carrier protein] (R01626, EC 2.3.1.39). Catalysed by [acyl-carrier-protein] S-malonyltransferase: fabD (HFP57_01340).
3) From the substrate of step 1: Acetyl-CoA <=> Acetyl-[acyl-carrier protein]. Reaction R01624. No gene is listed for this step.
4) Acetyl-[acyl-carrier protein] + Malonyl-[acyl-carrier protein] <=> Acetoacetyl-[acp]. Reaction R04355 (fabF), as in step 1 of module M00083.
Alternative to steps 3-4: Acetyl-CoA + Malonyl-[acyl-carrier protein] <=> Acetoacetyl-[acp]. Acetyl-CoA + Malonyl-[acyl-carrier protein] <=> Acetoacetyl-[acp] + CoA + CO2 (R10707, EC 2.3.1.180). Catalysed by 3-oxoacyl-[acyl-carrier-protein] synthase III: HFP57_09785.

## dTDP-L-Rha biosynthesis, Glc-1P => dTDP-L-Rha (module M00793, complete in this genome)
1) D-Glucose 1-phosphate <=> dTDP-glucose. dTTP + D-Glucose 1-phosphate <=> Diphosphate + dTDP-glucose (R02328, EC 2.7.7.24). Catalysed by glucose-1-phosphate thymidylyltransferase: rfbA (HFP57_02565).
2) dTDP-glucose <=> dTDP-4-oxo-6-deoxy-D-glucose. dTDP-glucose <=> dTDP-4-oxo-6-deoxy-D-glucose + H2O (R06513, EC 4.2.1.46). Catalysed by dTDP-glucose 4,6-dehydratase: rfbB (HFP57_02550).
3) dTDP-4-oxo-6-deoxy-D-glucose <=> dTDP-4-dehydro-beta-L-rhamnose (R06514, EC 5.1.3.13). Catalysed by dTDP-4-dehydrorhamnose 3,5-epimerase: rfbC (HFP57_02560), HFP57_09510.
4) dTDP-4-dehydro-beta-L-rhamnose <=> dTDP-L-rhamnose. dTDP-L-rhamnose + NADP+ <=> dTDP-4-dehydro-beta-L-rhamnose + NADPH + H+ (R02777, EC 1.1.1.133). Catalysed by dTDP-4-dehydrorhamnose reductase: rfbD (HFP57_02555).

## Lipoic acid biosynthesis, plants and bacteria, octanoyl-ACP => dihydrolipoyl-E2/H (module M00881, complete in this genome)
1) Octanoyl-[acp] <=> [Lipoyl-carrier protein E2]-N6-octanoyl-L-lysine. Octanoyl-[acp] + Lipoyl-carrier protein E2 <=> [Lipoyl-carrier protein E2]-N6-octanoyl-L-lysine + Acyl-carrier protein (R12427, EC 2.3.1.181). Catalysed by lipoyl(octanoyl) transferase: lipB (HFP57_05495).
2) [Lipoyl-carrier protein E2]-N6-octanoyl-L-lysine <=> Enzyme N6-(dihydrolipoyl)lysine. [Lipoyl-carrier protein E2]-N6-octanoyl-L-lysine + [Fe-S] cluster scaffold protein carrying a [4Fe-4S]2+ cluster + 2 S-Adenosyl-L-methionine + 2 Reduced [2Fe-2S] ferredoxin + 8 H+ <=> Enzyme N6-(dihydrolipoyl)lysine + [Fe-S] cluster scaffold protein + 2 Hydrogen sulfide + 4 Fe2+ + 2 L-Methionine + 2 5'-Deoxyadenosine + 2 Oxidized [2Fe-2S] ferredoxin (R12423, EC 2.8.1.8). Catalysed by lipoyl synthase: lipA (HFP57_03465).
3) From the substrate of step 1: Octanoyl-[acp] <=> [Glycine cleavage system H]-N6-octanoyl-L-lysine. Octanoyl-[acp] + Glycine cleavage system H <=> [Glycine cleavage system H]-N6-octanoyl-L-lysine + Acyl-carrier protein (R12428, EC 2.3.1.181). Catalysed by lipoyl(octanoyl) transferase: lipB.
4) [Glycine cleavage system H]-N6-octanoyl-L-lysine <=> Dihydrolipoylprotein. [Glycine cleavage system H]-N6-octanoyl-L-lysine + [Fe-S] cluster scaffold protein carrying a [4Fe-4S]2+ cluster + 2 S-Adenosyl-L-methionine + 2 Reduced [2Fe-2S] ferredoxin + 8 H+ <=> Dihydrolipoylprotein + [Fe-S] cluster scaffold protein + 2 Hydrogen sulfide + 4 Fe2+ + 2 L-Methionine + 2 5'-Deoxyadenosine + 2 Oxidized [2Fe-2S] ferredoxin (R12424, EC 2.8.1.8). Catalysed by lipoyl synthase: lipA.

## Zeaxanthin biosynthesis, lycopene => beta-carotene => zeaxanthin (module M01045, complete in this genome)
1) Lycopene <=> gamma-Carotene (R05341, EC 5.5.1.19). Catalysed by lycopene beta-cyclase: crtY (HFP57_12485).
2) gamma-Carotene <=> beta-Carotene (R03824, EC 5.5.1.19). Catalysed by lycopene beta-cyclase: crtY.
3) beta-Carotene => beta-Cryptoxanthin. beta-Carotene + 2 Reduced ferredoxin + H+ + Oxygen <=> beta-Cryptoxanthin + 2 Oxidized ferredoxin + H2O (R07558, EC 1.14.15.24). Catalysed by beta-carotene 3-hydroxylase: HFP57_12505.
4) beta-Cryptoxanthin => Zeaxanthin. beta-Cryptoxanthin + 2 Reduced ferredoxin + H+ + Oxygen <=> Zeaxanthin + 2 Oxidized ferredoxin + H2O (R07559, EC 1.14.15.24). Catalysed by beta-carotene 3-hydroxylase: HFP57_12505.
